A KEGG organism pathway
Organism: Rickettsia conorii subsp. heilongjiangensis (Prokaryotes > Bacteria > Alphaproteobacteria > Rickettsia)
Derived from the reference map by orthology, which does not show that the pathway is active here.
Only part of this genome's gene assignments is listed here.

Reactions:
UDP-N-acetyl-alpha-D-glucosamine => UDP-N-acetyl-3-(1-carboxyvinyl)-D-glucosamine. Phosphoenolpyruvate + UDP-N-acetyl-alpha-D-glucosamine <=> UDP-N-acetyl-3-(1-carboxyvinyl)-D-glucosamine + Orthophosphate (R00660, EC 2.5.1.7). Catalysed by UDP-N-acetylglucosamine 1-carboxyvinyltransferase: Rh054_04880.
UDP-N-acetyl-3-(1-carboxyvinyl)-D-glucosamine => UDP-N-acetylmuramate. UDP-N-acetylmuramate + NAD+ <=> UDP-N-acetyl-3-(1-carboxyvinyl)-D-glucosamine + NADH + H+ (R03191, EC 1.3.1.98). Catalysed by UDP-N-acetylmuramate dehydrogenase: murB (Rh054_01900).
UDP-N-acetylmuramate => UDP-N-acetylmuramoyl-L-alanine. ATP + UDP-N-acetylmuramate + L-Alanine <=> ADP + Orthophosphate + UDP-N-acetylmuramoyl-L-alanine (R03193, EC 6.3.2.8). Catalysed by UDP-N-acetylmuramate--alanine ligase: murC (Rh054_01895).
UDP-N-acetylmuramoyl-L-alanine => UDP-N-acetylmuramoyl-L-alanyl-D-glutamate. ATP + UDP-N-acetylmuramoyl-L-alanine + D-Glutamate <=> ADP + Orthophosphate + UDP-N-acetylmuramoyl-L-alanyl-D-glutamate (R02783, EC 6.3.2.9). Catalysed by UDP-N-acetylmuramoylalanine--D-glutamate ligase: murD (Rh054_03180).
UDP-N-acetylmuramoyl-L-alanyl-gamma-D-glutamyl-L-lysine + D-Alanyl-D-alanine => UDPMurNAc(oyl-L-Ala-D-gamma-Glu-L-Lys-D-Ala-D-Ala). ATP + UDP-N-acetylmuramoyl-L-alanyl-gamma-D-glutamyl-L-lysine + D-Alanyl-D-alanine <=> ADP + Orthophosphate + UDPMurNAc(oyl-L-Ala-D-gamma-Glu-L-Lys-D-Ala-D-Ala) (R04573, EC 6.3.2.10). Catalysed by UDP-N-acetylmuramoyl-tripeptide--D-alanyl-D-alanine ligase: Rh054_05025.
UDPMurNAc(oyl-L-Ala-D-gamma-Glu-L-Lys-D-Ala-D-Ala) + di-trans,poly-cis-Undecaprenyl phosphate => MurAc(oyl-L-Ala-D-gamma-Glu-L-Lys-D-Ala-D-Ala)-diphospho-undecaprenol. UDPMurNAc(oyl-L-Ala-D-gamma-Glu-L-Lys-D-Ala-D-Ala) + di-trans,poly-cis-Undecaprenyl phosphate <=> UMP + MurAc(oyl-L-Ala-D-gamma-Glu-L-Lys-D-Ala-D-Ala)-diphospho-undecaprenol (R05629, EC 2.7.8.13). Catalysed by phospho-N-acetylmuramoyl-pentapeptide-transferase: mraY (Rh054_05020).
MurAc(oyl-L-Ala-D-gamma-Glu-L-Lys-D-Ala-D-Ala)-diphospho-undecaprenol => Undecaprenyl-diphospho-N-acetylmuramoyl-(N-acetylglucosamine)-L-alanyl-gamma-D-glutamyl-L-lysyl-D-alanyl-D-alanine. MurAc(oyl-L-Ala-D-gamma-Glu-L-Lys-D-Ala-D-Ala)-diphospho-undecaprenol + UDP-N-acetyl-alpha-D-glucosamine <=> Undecaprenyl-diphospho-N-acetylmuramoyl-(N-acetylglucosamine)-L-alanyl-gamma-D-glutamyl-L-lysyl-D-alanyl-D-alanine + UDP (R05662, EC 2.4.1.227). Catalysed by UDP-N-acetylglucosamine--N-acetylmuramyl-(pentapeptide) pyrophosphoryl-undecaprenol N-acetylglucosamine transferase: murG (Rh054_03190).
UDP-N-acetylmuramoyl-L-alanyl-D-glutamate => UDP-N-acetylmuramoyl-L-alanyl-gamma-D-glutamyl-meso-2,6-diaminopimelate. ATP + UDP-N-acetylmuramoyl-L-alanyl-D-glutamate + meso-2,6-Diaminoheptanedioate <=> ADP + Orthophosphate + UDP-N-acetylmuramoyl-L-alanyl-gamma-D-glutamyl-meso-2,6-diaminopimelate (R02788, EC 6.3.2.13). Catalysed by UDP-N-acetylmuramoyl-L-alanyl-D-glutamate--2,6-diaminopimelate ligase: murE (Rh054_05030).
UDP-N-acetylmuramoyl-L-alanyl-gamma-D-glutamyl-meso-2,6-diaminopimelate + D-Alanyl-D-alanine => UDP-N-acetylmuramoyl-L-alanyl-D-glutamyl-6-carboxy-L-lysyl-D-alanyl-D-alanine. ATP + UDP-N-acetylmuramoyl-L-alanyl-gamma-D-glutamyl-meso-2,6-diaminopimelate + D-Alanyl-D-alanine <=> ADP + Orthophosphate + UDP-N-acetylmuramoyl-L-alanyl-D-glutamyl-6-carboxy-L-lysyl-D-alanyl-D-alanine (R04617, EC 6.3.2.10). Catalysed by UDP-N-acetylmuramoyl-tripeptide--D-alanyl-D-alanine ligase: Rh054_05025.
UDP-N-acetylmuramoyl-L-alanyl-D-glutamyl-6-carboxy-L-lysyl-D-alanyl-D-alanine + di-trans,poly-cis-Undecaprenyl phosphate => Undecaprenyl-diphospho-N-acetylmuramoyl-L-alanyl-D-glutamyl-meso-2,6-diaminopimeloyl-D-alanyl-D-alanine. UDP-N-acetylmuramoyl-L-alanyl-D-glutamyl-6-carboxy-L-lysyl-D-alanyl-D-alanine + di-trans,poly-cis-Undecaprenyl phosphate <=> UMP + Undecaprenyl-diphospho-N-acetylmuramoyl-L-alanyl-D-glutamyl-meso-2,6-diaminopimeloyl-D-alanyl-D-alanine (R05630, EC 2.7.8.13). Catalysed by phospho-N-acetylmuramoyl-pentapeptide-transferase: mraY.
Undecaprenyl-diphospho-N-acetylmuramoyl-L-alanyl-D-glutamyl-meso-2,6-diaminopimeloyl-D-alanyl-D-alanine => Undecaprenyl-diphospho-N-acetylmuramoyl-(N-acetylglucosamine)-L-alanyl-D-glutamyl-meso-2,6-diaminopimeloyl-D-alanyl-D-alanine. Undecaprenyl-diphospho-N-acetylmuramoyl-L-alanyl-D-glutamyl-meso-2,6-diaminopimeloyl-D-alanyl-D-alanine + UDP-N-acetyl-alpha-D-glucosamine <=> Undecaprenyl-diphospho-N-acetylmuramoyl-(N-acetylglucosamine)-L-alanyl-D-glutamyl-meso-2,6-diaminopimeloyl-D-alanyl-D-alanine + UDP (R05032, EC 2.4.1.227). Catalysed by UDP-N-acetylglucosamine--N-acetylmuramyl-(pentapeptide) pyrophosphoryl-undecaprenol N-acetylglucosamine transferase: murG.
UDP-N-acetyl-3-(1-carboxyvinyl)-D-glucosamine => UDP-N-acetylmuramate. UDP-N-acetylmuramate + NADP+ <=> UDP-N-acetyl-3-(1-carboxyvinyl)-D-glucosamine + NADPH + H+ (R03192, EC 1.3.1.98). Catalysed by UDP-N-acetylmuramate dehydrogenase: murB.
D-Alanine <=> D-Alanyl-D-alanine. ATP + 2 D-Alanine <=> ADP + Orthophosphate + D-Alanyl-D-alanine (R01150, EC 6.3.2.4). Catalysed by D-alanine-D-alanine ligase: ddl (Rh054_01905).
trans,trans-Farnesyl diphosphate => di-trans,poly-cis-Undecaprenyl diphosphate. trans,trans-Farnesyl diphosphate + 8 Isopentenyl diphosphate <=> di-trans,poly-cis-Undecaprenyl diphosphate + 8 Diphosphate (R06447, EC 2.5.1.31). Catalysed by undecaprenyl diphosphate synthase: Rh054_03330.

Other genes on the map:
Rh054_04665: penicillin-binding protein [K03587; EC 3.4.16.4]
Rh054_03185: cell division protein FtsW [K03588; EC 2.4.99.28]
Rh054_06770: penicillin-binding protein 1A [K05366; EC 2.4.99.28, 3.4.16.4]
Rh054_01435: bifunctional penicillin-binding protein 1C [K05367; EC 2.4.99.28]
Rh054_04650: penicillin-binding protein [K05515; EC 3.4.16.4]
Rh054_03060: penicillin-binding protein dacF precursor [K07258; EC 3.4.16.4]

The pathway described above: Peptidoglycan biosynthesis - Rickettsia conorii subsp. heilongjiangensis
KEGG pathway rhe00550
Class: Metabolism > Glycan biosynthesis and metabolism

Peptidoglycan is a macromolecule made of long aminosugar strands cross-linked by short peptides. It forms the cell wall in bacteria surrounding the cytoplasmic membrane. The glycan strands are typically comprised of repeating N-acetylglucosamine (GlcNAc) and N-acetylmuramic acid (MurNAc) disaccharides. Each MurNAc is linked to a peptide of three to five amino acid residues. Disaccharide subunits are first assembled on the cytoplasmic side of the bacterial membrane on a polyisoprenoid anchor (lipid I and II). Polymerization of disaccharide subunits by transglycosylases and cross-linking of glycan strands by transpeptidases occur on the other side of the membrane. Bacterial cell wall biosynthesis inhibitors form a major class of antibiotics.
